Valine, Leucine, and Isoleucine Metabolism in Saccharomyces cerevisiae S288C
Subsystem of S. cerevisiae iND750 (Midnighter/pyorganism), a genome-scale metabolic model of Saccharomyces cerevisiae S288C. It holds 24 reactions and 15 genes.

1. _2-aceto-2-hydroxybutanoate synthase, mitochondrial, EC 4.1.3.18
   2-Oxobutanoate + H+ + Pyruvate => (S)-2-Aceto-2-hydroxybutanoate + CO2  (mitochondria)
   Genes: ILV6 [YCL009C] and ILV2 [YMR108W]

2. ketol-acid reductoisomerase (2-Aceto-2-hydroxybutanoate), mitochondrial, EC 1.1.1.86
   (S)-2-Aceto-2-hydroxybutanoate + H+ + NADPH => (R)-2,3-Dihydroxy-3-methylpentanoate + NADP+  (mitochondria)
   Genes: ILV5 [YLR355C]

3. dihydroxy-acid dehydratase (2,3-dihydroxy-3-methylpentanoate), mitochondrial, EC 4.2.1.9
   (R)-2,3-Dihydroxy-3-methylpentanoate => (S)-3-Methyl-2-oxopentanoate + H2O  (mitochondria)
   Genes: ILV3 [YJR016C]

4. isoleucine transaminase, mitochondrial, EC 2.6.1.42
   2-Oxoglutarate + L-Isoleucine <=> (S)-3-Methyl-2-oxopentanoate + L-Glutamate  (mitochondria)
   Genes: BAT1 [YHR208W]

5. leucine transaminase, mitochondrial, EC 2.6.1.6
   2-Oxoglutarate + L-Leucine <=> 4-Methyl-2-oxopentanoate + L-Glutamate  (mitochondria)
   Genes: BAT1 [YHR208W]

6. acetolactate synthase, mitochondrial, EC 4.1.3.18
   H+ + 2 Pyruvate => (S)-2-Acetolactate + CO2  (mitochondria)
   Genes: ILV6 [YCL009C] and ILV2 [YMR108W]

7. acetohydroxy acid isomeroreductase, mitochondrial, EC 1.1.1.86
   (S)-2-Acetolactate + H+ + NADPH => (R)-2,3-Dihydroxy-3-methylbutanoate + NADP+  (mitochondria)
   Genes: ILV5 [YLR355C]

8. dihydroxy-acid dehydratase (2,3-dihydroxy-3-methylbutanoate), mitochondrial, EC 4.2.1.9
   (R)-2,3-Dihydroxy-3-methylbutanoate => 3-Methyl-2-oxobutanoate + H2O  (mitochondria)
   Genes: ILV3 [YJR016C]

9. _2-isopropylmalate synthase, mitochondrial, EC 4.1.3.12
   3-Methyl-2-oxobutanoate + Acetyl-CoA + H2O => 3-Carboxy-3-hydroxy-4-methylpentanoate + CoA + H+  (mitochondria)
   Genes: LEU4 [YNL104C]

10. isoleucine transaminase, EC 2.6.1.42
   2-Oxoglutarate + L-Isoleucine <=> (S)-3-Methyl-2-oxopentanoate + L-Glutamate  (cytosol)
   Genes: BAT2 [YJR148W]

11. leucine transaminase, EC 2.6.1.6
   2-Oxoglutarate + L-Leucine <=> 4-Methyl-2-oxopentanoate + L-Glutamate  (cytosol)
   Genes: BAT2 [YJR148W]

12. valine transaminase, EC 2.6.1.42
   2-Oxoglutarate + L-Valine <=> 3-Methyl-2-oxobutanoate + L-Glutamate  (cytosol)
   Genes: BAT2 [YJR148W]

13. _2-isopropylmalate synthase, EC 4.1.3.12
   3-Methyl-2-oxobutanoate + Acetyl-CoA + H2O => 3-Carboxy-3-hydroxy-4-methylpentanoate + CoA + H+  (cytosol)
   Genes: (LEU9 [YOR108W]) or (LEU4 [YNL104C])

14. _2-isopropylmalate hydratase, EC 4.2.1.33
   2-Isopropylmaleate + H2O <=> 3-Carboxy-3-hydroxy-4-methylpentanoate  (cytosol)
   Genes: LEU1 [YGL009C]

15. Isoleucyl-tRNA synthetase, EC 6.1.1.5
   ATP + L-Isoleucine + tRNA(Ile) => AMP + L-Isoleucyl-tRNA(Ile) + Diphosphate  (cytosol)
   Genes: ILS1 [YBL076C]

16. isoleucyl-tRNA synthetase, mitochondrial, EC 6.1.1.5
   ATP + L-Isoleucine + tRNA(Ile) => AMP + L-Isoleucyl-tRNA(Ile) + Diphosphate  (mitochondria)
   Genes: ISM1 [YPL040C]

17. _3-isopropylmalate dehydrogenase, EC 1.1.1.85
   3-Carboxy-2-hydroxy-4-methylpentanoate + NAD+ => 3-Carboxy-4-methyl-2-oxopentanoate + H+ + NADH  (cytosol)
   Genes: LEU2 [YCL018W]

18. _2-Oxo-4-methyl-3-carboxypentanoate decarboxylation, EC 1.1.1.85
   3-Carboxy-4-methyl-2-oxopentanoate + H+ => 4-Methyl-2-oxopentanoate + CO2  (cytosol)
   Genes: BAT2 [YJR148W]

19. _3-isopropylmalate dehydratase, EC 4.2.1.33
   3-Carboxy-2-hydroxy-4-methylpentanoate <=> 2-Isopropylmaleate + H2O  (cytosol)
   Genes: LEU1 [YGL009C]

20. Leucyl-tRNA synthetase, EC 6.1.1.4
   ATP + L-Leucine + tRNA(Leu) => AMP + L-Leucyl-tRNA(Leu) + Diphosphate  (cytosol)
   Genes: CDC60 [YPL160W]

21. leucyl-tRNA synthetase, mitochondrial, EC 6.1.1.4
   ATP + L-Leucine + tRNA(Leu) => AMP + L-Leucyl-tRNA(Leu) + Diphosphate  (mitochondria)
   Genes: NAM2 [YLR382C]

22. _2-oxo-4-methyl-3-carboxypentanoate decarboxylation, EC 1.1.1.85
   3-Carboxy-4-methyl-2-oxopentanoate + H+ => 4-Methyl-2-oxopentanoate + CO2  (mitochondria)
   Genes: BAT1 [YHR208W]

23. Valyl-tRNA synthetase, EC 6.1.1.9
   ATP + tRNA(Val) + L-Valine => AMP + Diphosphate + L-Valyl-tRNA(Val)  (cytosol)
   Genes: VAS1 [YGR094W]

24. valyl-tRNA synthetase, mitochondrial, EC 6.1.1.9
   ATP + tRNA(Val) + L-Valine => AMP + Diphosphate + L-Valyl-tRNA(Val)  (mitochondria)
   Genes: VAS1 [YGR094W]

Genes: ILV6, ILV2, ILV3, BAT2, BAT1, ILS1, ISM1, LEU2, LEU1, LEU9, LEU4, ILV5, CDC60, NAM2, VAS1